AGORA2 Escherichia coli DEC11A: Valine, leucine, and isoleucine metabolism
Organism: Escherichia coli DEC11A
32 reactions and 36 genes.

reaction | equation | compartment | EC | gene rule | PMID
ACOADH2: acyl-CoA dehydrogenase (Isobutiryl-CoA) | 2 isobutyryl-CoA(4-) + O2 → 2 2-Methylprop-2-enoyl-CoA + 2 Water | cytosol | 1.3.8.1 | BE91_RS23315 | -
ALAM: (2S)-alpha-Leucine 2,3-aminomutase | L-leucine ⇌ (3R)-beta-Leucine | cytosol | - | BE91_RS12115 | -
DHAD1: dihydroxy-acid dehydratase (2,3-dihydroxy-3-methylbutanoate) | (R)-2,3-Dihydroxy-3-methylbutanoate → 3-methyl-2-oxobutanoate + Water | cytosol | 4.2.1.9 | 868186.3.4386.peg | -
3MOBS: 3-methyl-2-oxobutanoate synthase | 3-Carboxy-3-hydroxy-4-methylpentanoate + Coenzyme A + proton ⇌ 3-methyl-2-oxobutanoate + Acetyl-CoA + Water | cytosol | 2.3.3.13, 4.1.3.12 | 868186.3.5128.peg | -
VALTA: Valine Transaminase | 2-Oxoglutarate + L-valine ⇌ 3-methyl-2-oxobutanoate + L-glutamate | cytosol | 2.6.1.42, 2.6.1.6 | 868186.3.4385_18.peg | -
VPAMTr: Valine-pyruvate aminotransferase, reversible | Pyruvate + L-valine ⇌ 3-methyl-2-oxobutanoate + L-alanine | cytosol | 2.6.1.66 | 868186.3.4190.peg | -
ILETA: Isoleucine Transaminase | 2-Oxoglutarate + L-isoleucine ⇌ 3-methyl-2-oxopentanoate + L-glutamate | cytosol | 2.6.1.42 | 868186.3.4385_18.peg | -
OIVD3: 2-oxoisovalerate dehydrogenase (acylating; 3-methyl-2-oxopentanoate) | 3-methyl-2-oxopentanoate + Coenzyme A + Nicotinamide adenine dinucleotide → 2-methylbutanoyl-CoA(4-) + Carbon dioxide + Nicotinamide adenine dinucleotide - reduced | cytosol | 1.2.1.25 | - | -
ACOAD20: (S)-2-methylbutanoyl-CoA:oxygen 2,3-oxidoreductase | 2 2-methylbutanoyl-CoA(4-) + O2 → 2 2-methylcrotonoyl-CoA(4-) + 2 Water | cytosol | 1.3.8.1 | BE91_RS23315 | -
LEUTA: Leucine Transaminase | 2-Oxoglutarate + L-leucine ⇌ 4-methyl-2-oxopentanoate + L-glutamate | cytosol | 2.6.1.42, 2.6.1.6, 2.6.1.67 | 868186.3.4385_18.peg | -
OIVD1r: 2-oxoisovalerate dehydrogenase (acylating; 4-methyl-2-oxopentaoate) | 4-methyl-2-oxopentanoate + Coenzyme A + Nicotinamide adenine dinucleotide ⇌ Carbon dioxide + Isovaleryl-CoA + Nicotinamide adenine dinucleotide - reduced | cytosol | 1.2.1.25 | - | -
HIBD: 3 hydroxyisobutyrate dehydrogenase | 3-hydroxy-2-methylpropanoate + Nicotinamide adenine dinucleotide → 2-methyl-3-oxopropanoate + proton + Nicotinamide adenine dinucleotide - reduced | cytosol | 1.1.1.31 | BE91_RS03540 or BE91_RS11760 | -
IPMD2: (2R,3S)-3-methylmalate:NAD+ oxidoreductase | D-erythro-3-Methylmalate + Nicotinamide adenine dinucleotide → 2-Oxobutanoate + Carbon dioxide + Nicotinamide adenine dinucleotide - reduced | cytosol | - | 868186.3.5127.peg | -
ACHBPL: (S)-2-Aceto-2-hydroxybutanoate pyruvate-lyase (carboxylating) | 2-Oxobutanoate + Hydroxy ethyl Thiamin diphosphate ⇌ (S)-2-Aceto-2-hydroxybutanoate + Thiamine diphosphate | cytosol | 2.2.1.6 | 868186.3.4294_7.peg or 868186.3.4295_6.peg or 868186.3.4383_6.peg or 868186.3.4384_7.peg or 868186.3.5132_6.peg or 868186.3.5133_7.peg | -
2AHBUTI: (S)-2-Aceto-2-hydroxybutanoate isomerase | (S)-2-Aceto-2-hydroxybutanoate ⇌ (R)-3-Hydroxy-3-methyl-2-oxopentanoate | cytosol | 1.1.1.86, 5.4.99.3 | (BE91_RS03900 or WP_000024951.1) or (BE91_RS03900 or WP_000024951.1) | -
23DHMPO: (R)-2,3-Dihydroxy-3-methylpentanoate:NADP+ oxidoreductase | (R)-2,3-Dihydroxy-3-methylpentanoate + Nicotinamide adenine dinucleotide phosphate ⇌ (R)-3-Hydroxy-3-methyl-2-oxopentanoate + proton + Nicotinamide adenine dinucleotide phosphate - reduced | cytosol | 1.1.1.86 | (BE91_RS03900 or WP_000024951.1) or (WP_000024951.1 or BE91_RS03900) | -
KARA2: ketol-acid reductoisomerase (2-Acetolactate) | (S)-2-Aceto-2-hydroxybutanoate + proton + Nicotinamide adenine dinucleotide phosphate - reduced ⇌ (R)-2,3-Dihydroxy-3-methylpentanoate + Nicotinamide adenine dinucleotide phosphate | cytosol | 1.1.1.86 | 868186.3.4389.peg | -
DHAD2: Dihydroxy-acid dehydratase (2,3-dihydroxy-3-methylpentanoate) | (R)-2,3-Dihydroxy-3-methylpentanoate → 3-methyl-2-oxopentanoate + Water | cytosol | 4.2.1.9 | 868186.3.4386.peg | -
ACLS_a: pyruvatethiamin diphosphate acetaldehydetransferase | proton + Pyruvate + Thiamine diphosphate → Carbon dioxide + Hydroxy ethyl Thiamin diphosphate | cytosol | 2.2.1.6 | ((BE91_RS00340 or BE91_RS03930 or BE91_RS04370) and (BE91_RS00335 or BE91_RS04375 or BE91_RS03925 or WP_001252744.1)) or (BE91_RS00170 or WP_000003820.1) or WP_000168480.1 | -
ACLS_b: 2-Acetolactate pyruvate-lyase (carboxylating) | (S)-2-Acetolactate + Thiamine diphosphate ⇌ Hydroxy ethyl Thiamin diphosphate + Pyruvate | cytosol | 2.2.1.6 | 868186.3.4294_7.peg or 868186.3.4295_6.peg or 868186.3.4383_6.peg or 868186.3.4384_7.peg or 868186.3.5132_6.peg or 868186.3.5133_7.peg | -
ACLS: acetolactate synthase | proton + 2 Pyruvate → (S)-2-Acetolactate + Carbon dioxide | cytosol | 2.2.1.6 | WP_000168480.1 | -
ALACI: (S)-2-Acetolactate isomerase | (S)-2-Acetolactate ⇌ 2-Oxo-3-hydroxyisovalerate | cytosol | 5.4.99.3, 1.1.1.86 | 868186.3.4389.peg | -
KARA3: ketol-acid reductoisomerase (2,3-dihydroxy-3-methylbutanoate) | (R)-2,3-Dihydroxy-3-methylbutanoate + Nicotinamide adenine dinucleotide phosphate ⇌ 2-Oxo-3-hydroxyisovalerate + proton + Nicotinamide adenine dinucleotide phosphate - reduced | cytosol | 1.1.1.86 | 868186.3.4389.peg | -
KARA1: ketol-acid reductoisomerase (2,3-dihydroxy-3-methylbutanoate) | (R)-2,3-Dihydroxy-3-methylbutanoate + Nicotinamide adenine dinucleotide phosphate ⇌ (S)-2-Acetolactate + proton + Nicotinamide adenine dinucleotide phosphate - reduced | cytosol | 1.1.1.86 | 868186.3.4389.peg | -
LPAMS: Lipoamide synthase | S-Acetyldihydrolipoamide + Thiamine diphosphate → Hydroxy ethyl Thiamin diphosphate + lipoamide | cytosol | 1.2.4.1 | WP_000003820.1 or BE91_RS00170 | -
IPMDr: 3-isopropylmalate dehydrogenase (EC 1.1.1.85) | 3-Carboxy-2-hydroxy-4-methylpentanoate + Nicotinamide adenine dinucleotide ⇌ 3-Carboxy-4-methyl-2-oxopentanoate + proton + Nicotinamide adenine dinucleotide - reduced | cytosol | 1.1.1.85 | 868186.3.5127.peg | -
OMCDC: 2-Oxo-4-methyl-3-carboxypentanoate decarboxylation | 3-Carboxy-4-methyl-2-oxopentanoate + proton → 4-methyl-2-oxopentanoate + Carbon dioxide | cytosol | 1.1.1.85 | - | -
IPPMIa: 3-isopropylmalate dehydratase | 3-Carboxy-2-hydroxy-4-methylpentanoate ⇌ 2-Isopropylmaleate + Water | cytosol | 4.2.1.33 | 868186.3.5125_16.peg or 868186.3.5126_15.peg | -
IPPMIb: 2-isopropylmalate hydratase | 2-Isopropylmaleate + Water ⇌ 3-Carboxy-3-hydroxy-4-methylpentanoate | cytosol | 4.2.1.33 | 868186.3.5125_16.peg or 868186.3.5126_15.peg | -
MACCOAT: 2-Methylacetyl-CoA thiolase | 2-methylacetoacetyl-CoA(4-) + Coenzyme A → Acetyl-CoA + Propanoyl-CoA | cytosol | 2.3.1.16 | BE91_RS03545 or WP_000531948.1 or WP_000438743.1 or BE91_RS11755 | -
MMCD: Methylmalonyl Coenzyme A Decarboxylase | proton + (S)-methylmalonyl-CoA(5-) → Carbon dioxide + Propanoyl-CoA | cytosol | 4.1.1.9 | BE91_RS08600 or WP_000122063.1 | -
MMCOAHL: (2R,3S)-2-methylmalyl-CoA hydro-lyase (2-methylfumaryl-CoA-forming) | L-erythro-3-Methylmalyl-CoA ⇌ Water + proton + Mesaconyl-CoA | cytosol | - | BE91_RS03540 or BE91_RS11760 | -